Nitrogen metabolism in Aeromonas salmonicida (strain A449)
Subsystem of Path2Models BMID000000140875, a genome-scale metabolic model of Aeromonas salmonicida (strain A449). It holds 20 reactions and 20 genes.
The model assigns no subsystems; reactions are grouped by the KEGG pathway of their KEGG reaction, so a group may be only a fragment of its pathway. Arrows are two-way because the pipeline did not curate directions.

1. L-Glutamate:ammonia ligase (ADP-forming) (MNXR32767_i), EC 6.3.1.2
   H(+) + L-glutamine zwitterion + ADP + phosphate <=> NH4(+) + ATP + L-glutamate  (intracellular)
   Genes: ASA_0172 or ASA_4120 or ASA_0837

2. L-Glutamate:NADP+ oxidoreductase (transaminating) (MNXR31609_i), EC 1.4.1.13
   H(+) + 2-oxoglutarate + L-glutamine zwitterion + NADPH <=> NADP(+) + 2 L-glutamate  (intracellular)
   Genes: ASA_1666 or ASA_1667 or ASA_1546 or ASA_1992 or ASA_2731 or ASA_2510

3. L-glutamate:NAD+ oxidoreductase (transaminating) (MNXR31608_i), EC 1.4.1.14
   H(+) + NADH(2-) + 2-oxoglutarate + L-glutamine zwitterion <=> NAD(+) + 2 L-glutamate  (intracellular)
   Genes: ASA_1666 or ASA_1667 or ASA_1546 or ASA_1992 or ASA_2731 or ASA_2510

4. L-glutamate:NAD+ oxidoreductase (deaminating) (MNXR32818_i), EC 1.4.1.2, 1.4.1.3, 1.4.1.4
   H2O + NAD(+) + L-glutamate <=> H(+) + NADH(2-) + NH4(+) + 2-oxoglutarate  (intracellular)
   Genes: ASA_1992 or ASA_2731 or ASA_1546 or ASA_1666 or ASA_1667

5. L-Glutamate:NADP+ oxidoreductase (deaminating) (MNXR33333_i), EC 1.4.1.13, 1.4.1.2, 1.4.1.3, 1.4.1.4
   H2O + NADP(+) + L-glutamate <=> H(+) + NH4(+) + 2-oxoglutarate + NADPH  (intracellular)
   Genes: ASA_2731 or ASA_1546 or ASA_1666 or ASA_1667 or ASA_1992

6. ammonia:ferricytochrome-c oxidoreductase (MNXR16264_i), EC 1.7.2.2
   6 H(+) + nitrite + 6 ferrocytochrome c <=> NH4(+) + 2 H2O + 6 ferricytochrome c  (intracellular)
   Genes: ASA_2321 or ASA_0194 or ASA_0196

7. NIRBD-RXN.c (MNXR55793_i), EC 1.6.6.-, 1.7.1.4
   5 H(+) + 3 NADH(2-) + nitrite <=> NH4(+) + 2 H2O + 3 NAD(+)  (intracellular)
   Genes: ASA_0194 or ASA_0196 or ASA_2321

8. nitrite:NAD+ oxidoreductase (MNXR10236_i), EC 1.17.3.2, 1.7.1.1, 1.7.1.2
   H(+) + NADH(2-) + nitrate <=> nitrite + H2O + NAD(+)  (intracellular)
   Genes: ASA_2768 or ASA_2771

9. nitrite:acceptor oxidoreductase (MNXR56726_i), EC 1.7.99.4
   nitrite + H2O + an oxidized electron acceptor <=> nitrate + AH2  (intracellular)
   Genes: ASA_2768 or ASA_2771

10. nitrite:ferredoxin oxidoreductase (MNXR7602_i), EC 1.7.7.2
   nitrite + 2 oxidized ferredoxin + H2O <=> 2 reduced ferredoxin + nitrate  (intracellular)
   Genes: ASA_2768 or ASA_2771

11. reduced ferredoxin:dinitrogen oxidoreductase (ATP-hydrolysing) (MNXR56267_i), EC 1.18.6.1
   8 H(+) + 8 reduced ferredoxin + 16 H2O + 16 ATP + dinitrogen <=> 2 NH4(+) + 8 oxidized ferredoxin + 16 ADP + 16 phosphate + H2  (intracellular)
   Genes: ASA_2822

12. Ammonia:ferredoxin oxidoreductase (MNXR56716_i), EC 1.7.7.1
   7 H(+) + nitrite + 6 reduced ferredoxin <=> NH4(+) + 6 oxidized ferredoxin + 2 H2O  (intracellular)
   Genes: ASA_0194 or ASA_0196 or ASA_2321

13. Nitrite reductase (NAD(P)H) (MNXR55794_i), EC 1.7.1.4
   5 H(+) + nitrite + 3 NADPH <=> NH4(+) + 2 H2O + 3 NADP(+)  (intracellular)
   Genes: ASA_0194 or ASA_0196 or ASA_2321

14. nitrite:NADP+ oxidoreductase (MNXR6576_i), EC 1.7.1.1, 1.7.1.2, 1.7.1.3
   H(+) + nitrate + NADPH <=> nitrite + H2O + NADP(+)  (intracellular)
   Genes: ASA_2768 or ASA_2771

15. ethylnitronate:oxygen 2-oxidoreductase (nitrite-forming) (MNXR59104_i), EC 1.13.12.16
   H(+) + nitrite + H2O + flavin mononucleotide + acetaldehyde <=> FMNH2 + nitroethane + dioxygen  (intracellular)
   Genes: ASA_3600

16. Nitrile aminohydrolase (MNXR14622_i), EC 3.5.5.1, 3.5.5.2, 3.5.5.5, 3.5.5.7
   2 H2O + a nitrile <=> NH4(+) + fatty acid anion  (intracellular)
   Genes: ASA_2402

17. Reduced flavodoxin:dinitrogen oxidoreductase (ATP-hydrolysing) (MNXR59798_i), EC 1.19.6.1
   H2O + ATP + 6 a reduced flavodoxin + dinitrogen <=> 2 NH4(+) + 6 an oxidized flavodoxin + ADP + phosphate  (intracellular)
   Genes: ASA_2822

18. Carbon-dioxide:ammonia ligase (ADP-forming,carbamate-phosphorylating) (MNXR6370_i), EC 6.3.4.16
   3 H(+) + carbamoyl phosphate(2-) + 2 ADP + phosphate <=> CO(2) + NH4(+) + H2O + 2 ATP  (intracellular)
   Genes: ASA_0223

19. carbonate hydro-lyase (carbon-dioxide-forming) (MNXR2856_i), EC 1.6.5.4, 4.2.1.1
   H(+) + bicarbonate <=> CO(2) + H2O  (intracellular)
   Genes: ASA_0902 or ASA_3957

20. ATP:carbamate phosphotransferase (MNXR5992_i), EC 2.7.2.2, 6.3.4.16
   ATP + carbamate <=> carbamoyl phosphate(2-) + ADP  (intracellular)
   Genes: ASA_0223

Genes: ASA_1666, ASA_1667, ASA_1546, ASA_1992, ASA_2731, ASA_2510, ASA_0172, ASA_4120, ASA_0837, ASA_2768, ASA_2771, ASA_3600, ASA_2321, ASA_0194, ASA_0196, ASA_2402, ASA_0902, ASA_3957, ASA_0223, ASA_2822